bile acids 3-O-epimerization in an organism or community that the file does not name
Subsystem of C_beijerinckii_13821 (DriesClose/Validation-PaRMMoSaHN), a genome-scale metabolic model of an organism or community that the file does not name. It holds 8 reactions and 3 genes.

reaction | equation | compartment | EC | gene rule | PMID
3alpha-Hydroxy-5beta-cholanate:NAD+ oxidoreductase | NAD + Lithocholate ⇌ H+ + NADH + 3-Oxo-5beta-cholanate | cytosol | 1.1.1.52 | EGBHEG_18890 | -
3beta-hydroxycholanate 3-dehydrogenase (NAD+) forming isoLCA | NAD + Isolithocholate ⇌ H+ + NADH + 3-Oxo-5beta-cholanate | cytosol | 1.1.1.391 | EGBHEG_03160 or EGBHEG_12445 or EGBHEG_18890 | -
3,7,12-trioxo-5beta-cholanate dehydrogenase | NAD + Cholate ⇌ H+ + NADH + (5beta,7alpha,12alpha)-7,12-dihydroxy-3-oxocholan-24-oate | cytosol | 1.1.1.52 | EGBHEG_18890 | -
3beta-hydroxysteroid dehydrogenase | H+ + NADH + (5beta,7alpha,12alpha)-7,12-dihydroxy-3-oxocholan-24-oate ⇌ NAD + (3beta,5beta,7alpha,12alpha)-3,7,12-trihydroxycholan-24-oate | cytosol | 1.1.1.391 | EGBHEG_03160 or EGBHEG_12445 or EGBHEG_18890 | -
3beta-hydroxycholanate 3-dehydrogenase (NAD+) forming isoDCA | NAD + 3beta,12alpha-dihydroxy-5beta-cholan-24-oate ⇌ H+ + NADH + (5beta,12alpha)-12-hydroxy-3-oxocholan-24-oate | cytosol | 1.1.1.391 | EGBHEG_03160 or EGBHEG_12445 or EGBHEG_18890 | -
3alpha-hydroxycholanate dehydrogenase (NAD+) utilizing DCA | NAD + Deoxycholate ⇌ H+ + NADH + (5beta,12alpha)-12-hydroxy-3-oxocholan-24-oate | cytosol | 1.1.1.52 | EGBHEG_18890 | -
3-alpha hydroxysteroid dehydrogenase, NAD+ dependent | NAD [cytosol] + Cholate [extracellular space] ⇌ H+ [cytosol] + NADH [cytosol] + (5beta,7alpha,12alpha)-7,12-dihydroxy-3-oxocholan-24-oate [extracellular space] | several | 1.1.1.52 | EGBHEG_18890 | -
3-beta hydroxysteroid dehydrogenase, NAD+ dependent | H+ [cytosol] + NADH [cytosol] + (5beta,7alpha,12alpha)-7,12-dihydroxy-3-oxocholan-24-oate [extracellular space] ⇌ NAD [cytosol] + (3beta,5beta,7alpha,12alpha)-3,7,12-trihydroxycholan-24-oate [extracellular space] | several | 1.1.1.391 | EGBHEG_03160 or EGBHEG_12445 or EGBHEG_18890 | -